One subsystem of SRR9219825.asm1 (Gibbons-Lab/2021_microbiome_course_data), a genome-scale metabolic model of an organism or community that the file does not name: 82 reactions and 2 genes.
The model file names no subsystems; reactions are grouped by the subsystem or pathway that their identifiers have in BiGG, VMH, KEGG or MetaCyc, so a group may be only a fragment of its pathway.

- 3-Oxodecanoyl-CoA + H+ + NADPH ⇌ (R)-Hydroxydecanoyl-CoA + NADP+ in the cytosol. 3R  3 Hydroxyacyl CoANADP oxidoreductase (EC 1.1.1.36), encoded by k141_20_252. MetaNetX MNXR104020.
- (R)-Hydroxydecanoyl-CoA + H2O → 3 hydroxydecanoic acid + CoA + H+ in the cytosol. R hydroxy acyl CoA thioesterase  C100, encoded by k141_66_269.
- 3 oxo 4Z decenoyl CoA + H+ + NADPH ⇌ 3 Hydroxy 4Z decenoyl CoA + NADP+ in the cytosol. 3R  3 Hydroxyacyl CoANADP oxidoreductase, encoded by k141_20_252.
- 3 Hydroxy 4Z decenoyl CoA ⇌ 2 trans 4 cis decadienoyl CoA + H2O in the cytosol. 3 hydroxyacyl Coa dehydratase   R  3 hydroxy  4Z  decenyl CoA, no gene assigned.
- 3 Hydroxy 4Z decenoyl CoA + H2O → 3 Hydroxy 4Z decenic acid + CoA + H+ in the cytosol. R hydroxy phenyl acyl CoA thioesterase  C101, encoded by k141_66_269.
- 3 Hydroxy 4Z decenic acid + ATP + CoA → 3 Hydroxy 4Z decenoyl CoA + AMP + Diphosphate in the cytosol. R 3 Hydroxyacid Acyl CoA Synthetase  C101, no gene assigned.
- 3-Oxododecanoyl-CoA + H+ + NADPH ⇌ (R)-3-Hydroxydodecanoyl-CoA + NADP+ in the cytosol. R  Hydroxyacyl CoANADP oxidoreductase, encoded by k141_20_252. Rhea 45848, 45849; MetaNetX MNXR104021.
- (R)-3-Hydroxydodecanoyl-CoA + H2O → 3 Hydroxydodecanoic acid + CoA + H+ in the cytosol. R hydroxy acyl CoA thioesterase  C120, encoded by k141_66_269.
- 3 Hydroxydodecanoic acid + ATP + CoA → (R)-3-Hydroxydodecanoyl-CoA + AMP + Diphosphate in the cytosol. R 3 Hydroxyacid Acyl CoA Synthetase  C120, no gene assigned.
- 3 oxo 5Z dodedecenyl CoA + H+ + NADPH ⇌ (R)-Hydroxydodecanoyl-5-en-CoA + NADP+ in the cytosol. R  Hydroxyacyl CoANADP oxidoreductase, encoded by k141_20_252.
- (R)-Hydroxydodecanoyl-5-en-CoA ⇌ Trans cis dodedeca 2 5 dienoyl CoA + H2O in the cytosol. 3 hydroxyacyl Coa dehydratase   3R  3 hydroxy  5Z  dodedecenyl CoA, no gene assigned.
- (R)-Hydroxydodecanoyl-5-en-CoA + H2O → 3 Hydroxydodecanoic 5 en acid + CoA + H+ in the cytosol. R hydroxy acyl CoA thioesterase  C121, encoded by k141_66_269.
- 3 Hydroxydodecanoic 5 en acid + ATP + CoA → (R)-Hydroxydodecanoyl-5-en-CoA + AMP + Diphosphate in the cytosol. R 3 Hydroxyacid Acyl CoA Synthetase  C121, no gene assigned.
- 3 oxo 6Z dodedecenyl CoA + H+ + NADPH ⇌ 3 hydroxy 6Z dodedecenyl CoA + NADP+ in the cytosol. R  Hydroxyacyl CoANADP oxidoreductase, encoded by k141_20_252.
- 3 hydroxy 6Z dodedecenyl CoA ⇌ Trans cis dodedec 2 6 dienoyl CoA + H2O in the cytosol. 3 hydroxyacyl Coa dehydratase   R  3 hydroxy  6Z  dodedecenyl CoA, no gene assigned.
- 3 hydroxy 6Z dodedecenyl CoA + H2O → 3 Hydroxydodecanoic 6 en acid + CoA + H+ in the cytosol. R hydroxy acyl CoA thioesterase  C121d6, encoded by k141_66_269.
- 3 Hydroxydodecanoic 6 en acid + ATP + CoA → 3 hydroxy 6Z dodedecenyl CoA + AMP + Diphosphate in the cytosol. R 3 Hydroxyacid Acyl CoA Synthetase  C121d6, no gene assigned.
- 3-Oxotetradecanoyl-CoA + H+ + NADPH ⇌ (R)-3-hydroxytetradecanoyl-coa + NADP+ in the cytosol. 3R  3 Hydroxyacyl CoANADP oxidoreductase (EC 1.1.1.36), encoded by k141_20_252. MetaNetX MNXR104022.
- (R)-3-hydroxytetradecanoyl-coa + H2O → 3 Hydroxytetradecanoic acid + CoA + H+ in the cytosol. R hydroxy acyl CoA thioesterase  C140, encoded by k141_66_269.
- 3 oxo 5Z tetradecenyl CoA + H+ + NADPH ⇌ 3 hydroxy 5Z tetradecenyl CoA + NADP+ in the cytosol. R  Hydroxyacyl CoANADP oxidoreductase, encoded by k141_20_252.
- 3 hydroxy 5Z tetradecenyl CoA ⇌ H2O + Trans cis tetradeca 2 5 dienoyl CoA in the cytosol. 3 hydroxyacyl Coa dehydratase   3R  3 hydroxy  5Z  tetradecenyl CoA, no gene assigned.
- 3 hydroxy 5Z tetradecenyl CoA + H2O → 3 hydroxy 5Z tetradecenic acid + CoA + H+ in the cytosol. R hydroxy acyl CoA thioesterase  C141, encoded by k141_66_269.
- 3 hydroxy 5Z tetradecenic acid + ATP + CoA → 3 hydroxy 5Z tetradecenyl CoA + AMP + Diphosphate in the cytosol. R 3 Hydroxyacid Acyl CoA Synthetase  C141, no gene assigned.
- 3 oxo 7Z tetradecenyl CoA + H+ + NADPH ⇌ (R)-3-hydroxy-cis-myristol-7-eoyl-CoA + NADP+ in the cytosol. R  Hydroxyacyl CoANADP oxidoreductase, encoded by k141_20_252.
- (R)-3-hydroxy-cis-myristol-7-eoyl-CoA ⇌ H2O + Trans cis tetradeca 2 7 dienoyl CoA in the cytosol. 3 hydroxyacyl Coa dehydratase   3R  3 hydroxy  7Z  tetradecenyl CoA, no gene assigned.
- (R)-3-hydroxy-cis-myristol-7-eoyl-CoA + H2O → 3 hydroxy cis myristol 7 en + CoA + H+ in the cytosol. R hydroxy acyl CoA thioesterase  C141, encoded by k141_66_269.
- 3 hydroxy cis myristol 7 en + ATP + CoA → (R)-3-hydroxy-cis-myristol-7-eoyl-CoA + AMP + Diphosphate in the cytosol. R 3 Hydroxyacid Acyl CoA Synthetase  C141, no gene assigned.
- 3 oxo 5Z 8Z tetradec dienyl CoA + H+ + NADPH ⇌ 3 hydroxy 5Z 8Z tetradecedienyl CoA + NADP+ in the cytosol. R  Hydroxyacyl CoANADP oxidoreductase, encoded by k141_20_252.
- 3 hydroxy 5Z 8Z tetradecedienyl CoA ⇌ H2O + Trans cis cis tetradec 2 5 8 trienoyl CoA in the cytosol. 3 hydroxyacyl Coa dehydratase   3R  3 hydroxy 5Z 8Z  tetradecedienyl CoA, no gene assigned.
- 3 hydroxy 5Z 8Z tetradecedienyl CoA + H2O → 3 hydroxy 5Z 8Z tetradecedienic acid + CoA + H+ in the cytosol. R hydroxy acyl CoA thioesterase  C142, encoded by k141_66_269.
- 3 hydroxy 5Z 8Z tetradecedienic acid + ATP + CoA → 3 hydroxy 5Z 8Z tetradecedienyl CoA + AMP + Diphosphate in the cytosol. R 3 Hydroxyacid Acyl CoA Synthetase  C142, no gene assigned.
- 3-Oxohexanoyl-CoA + H+ + NADPH ⇌ (R)-Hydroxyhexanoyl-CoA + NADP+ in the cytosol. 3R  3 Hydroxyacyl CoANADP oxidoreductase (EC 1.1.1.36), encoded by k141_20_252. MetaNetX MNXR104023.
- (R)-Hydroxyhexanoyl-CoA + H2O → 3 hydroxyhexanoic acid + CoA + H+ in the cytosol. R hydroxy acyl CoA thioesterase  C60, encoded by k141_66_269.
- 3 oxoheptanoyl CoA + H+ + NADPH ⇌ 3 Hydroxyheptanoyl CoA + NADP+ in the cytosol. 3R  3 Hydroxyacyl CoANADP oxidoreductase, encoded by k141_20_252.
- 3 Hydroxyheptanoyl CoA ⇌ H2O + Hep 2 enoyl CoA in the cytosol. 3 hydroxyacyl Coa dehydratase   3R  3 hydroxyheptanoyl CoA, no gene assigned.
- 3 Hydroxyheptanoyl CoA + H2O → 3 hydroxyheptanoic acid + CoA + H+ in the cytosol. R hydroxy acyl CoA thioesterase  C70, encoded by k141_66_269.
- 3 hydroxyheptanoic acid + ATP + CoA → 3 Hydroxyheptanoyl CoA + AMP + Diphosphate in the cytosol. R 3 Hydroxyacid Acyl CoA Synthetase  C70, no gene assigned.
- 3-Oxooctanoyl-CoA + H+ + NADPH ⇌ (R)-Hydroxyoctanoyl-CoA + NADP+ in the cytosol. 3R  3 Hydroxyacyl CoANADP oxidoreductase (EC 1.1.1.36), encoded by k141_20_252. MetaNetX MNXR104024.
- (R)-Hydroxyoctanoyl-CoA + H2O → 3 hydroxyoctanoic acid + CoA + H+ in the cytosol. R hydroxy acyl CoA thioesterase  C80, encoded by k141_66_269.
- 3 hydroxyoctanoic acid + ATP + CoA → (R)-Hydroxyoctanoyl-CoA + AMP + Diphosphate in the cytosol. R 3 Hydroxyacid Acyl CoA Synthetase  C80, no gene assigned.
- 3 Oxononanoyl CoA + H+ + NADPH ⇌ 3 Hydroxynonanoyl CoA + NADP+ in the cytosol. 3R  3 Hydroxyacyl CoANADP oxidoreductase, encoded by k141_20_252.
- 3 Hydroxynonanoyl CoA ⇌ H2O + Nona 2 enoyl CoA in the cytosol. 3 hydroxyacyl Coa dehydratase   3R  3 hydroxynonanoyl CoA, no gene assigned.
- 3 Hydroxynonanoyl CoA + H2O → 3 hydroxynonanoic acid + CoA + H+ in the cytosol. R hydroxy acyl CoA thioesterase  C90, encoded by k141_66_269.
- 3 hydroxynonanoic acid + ATP + CoA → 3 Hydroxynonanoyl CoA + AMP + Diphosphate in the cytosol. R 3 Hydroxyacid Acyl CoA Synthetase  C90, no gene assigned.
- 3 Oxophenyldecanoyl CoA + H+ + NADPH ⇌ 3 Hydroxyphenyldecanoyl CoA + NADP+ in the cytosol. R  Hydroxyacyl CoANADP oxidoreductase, encoded by k141_20_252.
- 3 Hydroxyphenyldecanoyl CoA ⇌ H2O + Phenyl deca 2 enoyl CoA in the cytosol. 3 hydroxyacyl Coa dehydratase   3R  3 hydroxyphenyldecanoyl CoA, no gene assigned.
- 3 Hydroxyphenyldecanoyl CoA + H2O → 3 Hydroxy 10 phenyldecanoic acid + CoA + H+ in the cytosol. R hydroxy phenyl acyl CoA thioesterase  Phenyl C100, encoded by k141_66_269.
- 3 Hydroxy 10 phenyldecanoic acid + ATP + CoA → 3 Hydroxyphenyldecanoyl CoA + AMP + Diphosphate in the cytosol. R 3 Hydroxyacid Acyl CoA Synthetase  Phenyl C100, no gene assigned.
- 3 Oxophenylbutanoyl CoA + H+ + NADPH ⇌ 3 Hydroxyphenylbutanoyl CoA + NADP+ in the cytosol. R  Hydroxyacyl CoANADP oxidoreductase, encoded by k141_20_252.
- 3 Hydroxyphenylbutanoyl CoA ⇌ H2O + 4 Phenyl but 2 enoyl CoA in the cytosol. 3 hydroxyacyl Coa dehydratase   3R  3 hydroxyphenylbutanoyl CoA, no gene assigned.
- 3 Hydroxyphenylbutanoyl CoA + H2O → 3 Hydroxyphenylbutanoic acid + CoA + H+ in the cytosol. R hydroxy phenyl acyl CoA thioesterase  Phenyl C40, encoded by k141_66_269.
- 3 Hydroxyphenylbutanoic acid + ATP + CoA → 3 Hydroxyphenylbutanoyl CoA + AMP + Diphosphate in the cytosol. R 3 Hydroxyacid Acyl CoA Synthetase  Phenyl C40, no gene assigned.
- 3 Oxophenylpentanoyl CoA + H+ + NADPH ⇌ 3 Hydroxyphenylpentanoyl CoA + NADP+ in the cytosol. R  Hydroxyacyl CoANADP oxidoreductase, encoded by k141_20_252.
- 3 Hydroxyphenylpentanoyl CoA ⇌ H2O + Phenyl pent 2 enoyl CoA in the cytosol. 3 hydroxyacyl Coa dehydratase   3R  3 hydroxyphenylpentanoyl CoA, no gene assigned.
- 3 Hydroxyphenylpentanoyl CoA + H2O → 3 Hydroxy 5 phenylpentanoic acic + CoA + H+ in the cytosol. R hydroxy phenyl acyl CoA thioesterase  Phenyl C50, encoded by k141_66_269.
- 3 Hydroxy 5 phenylpentanoic acic + ATP + CoA → 3 Hydroxyphenylpentanoyl CoA + AMP + Diphosphate in the cytosol. R 3 Hydroxyacid Acyl CoA Synthetase  Phenyl C50, no gene assigned.
- 3 Oxophenylhexanoyl CoA + H+ + NADPH ⇌ 3 Hydroxyphenylhexanoyl CoA + NADP+ in the cytosol. R  Hydroxyacyl CoANADP oxidoreductase, encoded by k141_20_252.
- 3 Hydroxyphenylhexanoyl CoA ⇌ H2O + Phenyl hexa 2 enoyl CoA in the cytosol. 3 hydroxyacyl Coa dehydratase   3R  3 hydroxyphenylhexanoyl CoA, no gene assigned.
- 3 Hydroxyphenylhexanoyl CoA + H2O → 3 Hydroxy 6 phenylhexanoic acid + CoA + H+ in the cytosol. R hydroxy phenyl acyl CoA thioesterase  Phenyl C60, encoded by k141_66_269.
- 3 Hydroxy 6 phenylhexanoic acid + ATP + CoA → 3 Hydroxyphenylhexanoyl CoA + AMP + Diphosphate in the cytosol. R 3 Hydroxyacid Acyl CoA Synthetase  Phenyl C60, no gene assigned.
- 3 Oxophenylheptanoyl CoA + H+ + NADPH ⇌ 3 Hydroxyphenylheptanoyl CoA + NADP+ in the cytosol. R  Hydroxyacyl CoANADP oxidoreductase, encoded by k141_20_252.
- 3 Hydroxyphenylheptanoyl CoA ⇌ H2O + Phenyl hepta 2 enoyl CoA in the cytosol. 3 hydroxyacyl Coa dehydratase   3R  3 hydroxyphenylheptanoyl CoA, no gene assigned.
- 3 Hydroxyphenylheptanoyl CoA + H2O → 3 Hydroxy 7 phenylheptanoic acid + CoA + H+ in the cytosol. R hydroxy phenyl acyl CoA thioesterase  Phenyl C70, encoded by k141_66_269.
- 3 Hydroxy 7 phenylheptanoic acid + ATP + CoA → 3 Hydroxyphenylheptanoyl CoA + AMP + Diphosphate in the cytosol. R 3 Hydroxyacid Acyl CoA Synthetase  Phenyl C70, no gene assigned.
- 3 Oxophenyloctanoyl CoA + H+ + NADPH ⇌ 3 Hydroxyphenyloctanoyl CoA + NADP+ in the cytosol. R  Hydroxyacyl CoANADP oxidoreductase, encoded by k141_20_252.
- 3 Hydroxyphenyloctanoyl CoA ⇌ H2O + Phenyl octa 2 enoyl CoA in the cytosol. 3 hydroxyacyl Coa dehydratase   3R  3 hydroxyphenyloctanoyl CoA, no gene assigned.
- 3 Hydroxyphenyloctanoyl CoA + H2O → 3 Hydroxy 8 phenyloctanoic acid + CoA + H+ in the cytosol. R hydroxy phenyl acyl CoA thioesterase  Phenyl C80, encoded by k141_66_269.
- 3 Hydroxy 8 phenyloctanoic acid + ATP + CoA → 3 Hydroxyphenyloctanoyl CoA + AMP + Diphosphate in the cytosol. R 3 Hydroxyacid Acyl CoA Synthetase  Phenyl C80, no gene assigned.
- 3 Oxophenylnonanoyl CoA + H+ + NADPH ⇌ 3 Hydroxyphenylnonanoyl CoA + NADP+ in the cytosol. R  Hydroxyacyl CoANADP oxidoreductase, encoded by k141_20_252.
- 3 Hydroxyphenylnonanoyl CoA ⇌ H2O + Phenyl nona 2 enoyl CoA in the cytosol. 3 hydroxyacyl Coa dehydratase   3R  3 hydroxyphenylnonanoyl CoA, no gene assigned.
- 3 Hydroxyphenylnonanoyl CoA + H2O → 3 Hydroxy 9 phenylnonanoic acid + CoA + H+ in the cytosol. R hydroxy phenyl acyl CoA thioesterase  Phenyl C90, encoded by k141_66_269.
- 3 Hydroxy 9 phenylnonanoic acid + ATP + CoA → 3 Hydroxyphenylnonanoyl CoA + AMP + Diphosphate in the cytosol. R 3 Hydroxyacid Acyl CoA Synthetase  Phenyl C90, no gene assigned.
- 3 Oxo 6 acetylthiohexanoyl CoA + H+ + NADPH ⇌ 3 Hydroxy 6 acetylthiohexanoyl CoA + NADP+ in the cytosol. R  Hydroxyacyl CoANADP oxidoreductase, encoded by k141_20_252.
- 3 Hydroxy 6 acetylthiohexanoyl CoA ⇌ 6 acetylthiohex 2 enoyl CoA + H2O in the cytosol. 3 hydroxyacyl Coa dehydratase   3R  3 hydroxy 6 acetylthiohexanoyl CoA, no gene assigned.
- 3 Hydroxy 6 acetylthiohexanoyl CoA + H2O → 3 Hydroxy 6acetylthiohexanoic acid + CoA + H+ in the cytosol. R hydroxy acetylthio acyl CoA thioesterase  Acetylthio C60, encoded by k141_66_269.
- 3 Hydroxy 6acetylthiohexanoic acid + ATP + CoA → 3 Hydroxy 6 acetylthiohexanoyl CoA + AMP + Diphosphate in the cytosol. R 3 Hydroxyacid Acyl CoA Synthetase  Acetylthio C60, no gene assigned.
- 3 Hydroxyhexadecanoic acid + ATP + CoA → 3 Hydroxyhexadecanoyl CoA + AMP + Diphosphate in the cytosol. R 3 Hydroxyacid Acyl CoA Synthetase  C160, no gene assigned.
- 3 Hydroxyhexadecanoyl CoA + H2O → 3 Hydroxyhexadecanoic acid + CoA + H+ in the cytosol. R hydroxy acyl CoA thioesterase  C160, encoded by k141_66_269.
- 3 Hydroxypentanoic acid + ATP + CoA → 3 Hydroxpypentoyl CoA + AMP + Diphosphate in the cytosol. R 3 Hydroxyacid Acyl CoA Synthetase  C50, no gene assigned.
- 3 Hydroxpypentoyl CoA + H2O → 3 Hydroxypentanoic acid + CoA + H+ in the cytosol. R hydroxy acyl CoA thioesterase  C50, encoded by k141_66_269.
- 3 Hydroxy 4 acetylthiobutanoic acid + ATP + CoA → 3 Hydroxy 4 acetylthiobutanyl CoA + AMP + Diphosphate in the cytosol. R 3 Hydroxyacid Acyl CoA Synthetase  Acetylthio C40, no gene assigned.
- 3 Hydroxy 4 acetylthiobutanyl CoA + H2O → 3 Hydroxy 4 acetylthiobutanoic acid + CoA + H+ in the cytosol. R hydroxy acetylthio acyl CoA thioesterase  Acetylthio C40, encoded by k141_66_269.

Subsystem: PHAs Metabolism